A KEGG organism pathway
Organism: Chryseobacterium sp. PCH239 (Prokaryotes > Bacteria > Bacteroidota > Chryseobacterium)
Projected from a reference pathway through KEGG orthologs, so not all of it need apply to this organism.

[Reactions]
alpha-D-Ribose 1,2-cyclic phosphate 5-phosphate => D-Ribose 1,5-bisphosphate. alpha-D-Ribose 1,2-cyclic phosphate 5-phosphate + H2O <=> D-Ribose 1,5-bisphosphate (R10205, EC 3.1.4.55). Catalysed by phosphoribosyl 1,2-cyclic phosphate phosphodiesterase: KBP46_08255.
N-Monomethyl-2-aminoethylphosphonate => Phosphonoacetaldehyde. N-Monomethyl-2-aminoethylphosphonate + Oxygen + H2O <=> Phosphonoacetaldehyde + Methylamine + Hydrogen peroxide (R13384, EC 1.5.3.27). Catalysed by 2-(methylaminoethyl)phosphonate oxidase: KBP46_15565.
2-Aminoethylphosphonate => Phosphonoacetaldehyde. 2-Aminoethylphosphonate + Oxygen + H2O <=> Phosphonoacetaldehyde + Ammonia + Hydrogen peroxide (R13389, EC 1.5.3.27). Catalysed by 2-(methylaminoethyl)phosphonate oxidase: KBP46_15565.

This pathway is Phosphonate and phosphinate metabolism - Chryseobacterium sp. PCH239.
KEGG pathway chrh00440
Class: Metabolism > Metabolism of other amino acids
